AGORA 1.03 Oceanobacillus picturae strain S1: Purine catabolism
Organism: Oceanobacillus picturae strain S1
9 reactions and 9 genes.

reaction | equation | compartment | EC | gene rule | PMID
5aizc decarboxylase | 5-amino-1-(5-phospho-D-ribosyl)imidazole-4-carboxylate + H+ -> 5-amino-1-(5-phospho-D-ribosyl)imidazole + CO2 | cytosol | - | (g.242144.CDS.2506 and g.242144.CDS.2128) or g.242144.CDS.2506 or g.242144.CDS.2128 | -
adenosine hydrolase | Adenosine + H2O -> Adenine + D-ribose | cytosol | 3.2.2.1, 3.2.2.7, 3.2.2.8 | g.242144.CDS.1931 | -
Purine-Nucleoside Phosphorylase (Deoxyadenosine) | 2-deoxyadenosine + phosphate <-> 2-Deoxy-D-ribose 1-phosphate + Adenine | cytosol | 2.4.2.1 | g.242144.CDS.290 or g.242144.CDS.1997 or g.242144.CDS.1119 | -
Purine-Nucleoside Phosphorylase (Deoxyguanosine) | Deoxyguanosine + phosphate <-> 2-Deoxy-D-ribose 1-phosphate + Guanine | cytosol | 2.4.2.1, 2.4.2.4 | g.242144.CDS.290 or g.242144.CDS.1997 or g.242144.CDS.1119 | -
Purine-Nucleoside Phosphorylase (Deoxyinosine) | Deoxyinosine + phosphate <-> 2-Deoxy-D-ribose 1-phosphate + Hypoxanthine | cytosol | 2.4.2.1, 2.4.2.4 | g.242144.CDS.1119 or g.242144.CDS.1997 or g.242144.CDS.290 | -
Purine-Nucleoside Phosphorylase (Inosine) | Inosine + phosphate <-> Hypoxanthine + alpha-D-Ribose 1-phosphate | cytosol | 2.4.2.1, 2.4.2.15 | g.242144.CDS.1997 or g.242144.CDS.1119 or g.242144.CDS.290 | -
Purine-Nucleoside Phosphorylase (Guanosine) | Guanosine + phosphate <-> Guanine + alpha-D-Ribose 1-phosphate | cytosol | 2.4.2.1, 2.4.2.15 | g.242144.CDS.290 or g.242144.CDS.1997 or g.242144.CDS.1119 | -
5-Nucleotidase (IMP) | H2O + IMP -> Inosine + phosphate | cytosol | 3.1.3.5, 3.1.3.99 | g.242144.CDS.2945 | -
xanthine phosphoribosyltransferase | 5-Phospho-alpha-D-ribose 1-diphosphate + Xanthine -> Diphosphate + Xanthosine 5-phosphate | cytosol | 2.4.2.22, 2.4.2.8 | g.242144.CDS.3208 or g.242144.CDS.1750 | -

Genes: g.242144.CDS.2506, g.242144.CDS.2128, g.242144.CDS.1931, g.242144.CDS.2945, g.242144.CDS.290, g.242144.CDS.1997, g.242144.CDS.1119, g.242144.CDS.3208, g.242144.CDS.1750